Pentose phosphate pathway in Prevotella histicola
Subsystem of 470565.129 (emmamglass/ProbioticsAndWomensHealth), a genome-scale metabolic model of Prevotella histicola. It holds 12 reactions and 12 genes.
The model file names no subsystems; reactions are grouped by the subsystem or pathway that their identifiers have in BiGG, VMH, KEGG or MetaCyc, so a group may be only a fragment of its pathway.
Identifiers like mbj:KQ51_01759 are KEGG genes, often of other species, which seem to stand in for this genome's matching genes.

1. Ribokinase (rxn33469_c), EC 2.7.1.15
   D-Ribose + ATP ⇌ ADP + H+ + ribose-5-phosphate  (cytosol)
   Genes: mbj:KQ51_01759

2. 5-phosphoribose pyrophosphorylase (rxn38273_c), EC 2.7.6.1
   ATP + ribose-5-phosphate ⇌ AMP + H+ + PRPP  (cytosol)
   Genes: pmz:HMPREF0659_A6685

3. 5-phosphoribose isomerase (rxn38284_c), EC 5.3.1.6
   ribose-5-phosphate ⇌ D-Ribulose5-phosphate  (cytosol)
   Genes: pfus:ADJ77_07850

4. Erythrose-4-Phosphate Epimerase (rxn28146_c), EC 5.1.3.1
   D-Ribulose5-phosphate ⇌ D-Xylulose5-phosphate  (cytosol)
   Genes: pfus:ADJ77_03495

5. Transketolase (rxn34273_c), EC 2.2.1.1
   D-Xylulose5-phosphate + alpha-D-Ribose 5-phosphate ⇌ Sedoheptulose7-phosphate + Glyceraldehyde3-phosphate  (cytosol)
   Genes: pje:CRM71_12820

6. 2-Deoxy-D-Ribose-5-Phosphate Acetaldehyde-Lyase (D-Glyceraldehyde-3-Phosphate-Forming) (rxn00784_c), EC 4.1.2.4
   deoxyribose-5-phosphate ⇌ Acetaldehyde + Glyceraldehyde3-phosphate  (cytosol)
   Genes: pdn:HMPREF9137_0580

7. D-Fructose 6-phosphate:D-glyceraldehyde-3-phosphate glycolaldehyde transferase (rxn27536_c), EC 2.2.1.1
   D-Xylulose5-phosphate + D-Erythrose4-phosphate ⇌ Glyceraldehyde3-phosphate + 6-O-phosphonato-beta-D-fructofuranose  (cytosol)
   Genes: pje:CRM71_12820

8. Deoxyribokinase (rxn01987_c), EC 2.7.1.15
   deoxyribose-5-phosphate + ADP + H+ ⇌ Thyminose + ATP  (cytosol)
   Genes: mbj:KQ51_01759

9. ATP:(R)-glycerate 2-phosphotransferase (rxn27876_c), EC 2.7.1.-, 2.7.1.165, 2.7.1.31
   Glycerate + ATP ⇌ ADP + H+ + 2-Phospho-D-glycerate  (cytosol)
   Genes: caer:CSV91_07250 or pmz:HMPREF0659_A5842

10. 6-Phosphogluconolactonase (rxn19018_c), EC 3.1.1.31
   6-phospho-D-glucono-1-5-lactone + H2O ⇌ 6-Phospho-D-gluconate + H+  (cytosol)
   Genes: pmz:HMPREF0659_A5119

11. Phosphoglucomutase (rxn34262_c), EC 5.4.2.2, 5.4.2.7
   Ribose 1-phosphate ⇌ alpha-D-Ribose 5-phosphate  (cytosol)
   Genes: pdn:HMPREF9137_2410 or salx:SALLE_v1c03860

12. D-Glucono-1,5-lactone lactonohydrolase (rxn01107_c), EC 3.1.1.17
   Gluconolactone + H2O ⇌ GLCN + H+  (cytosol)
   Genes: add:HUW48_06260

Genes: mbj:KQ51_01759, caer:CSV91_07250, pmz:HMPREF0659_A5842, pmz:HMPREF0659_A5119, pdn:HMPREF9137_2410, salx:SALLE_v1c03860, pfus:ADJ77_03495, pdn:HMPREF9137_0580, pmz:HMPREF0659_A6685, pfus:ADJ77_07850, pje:CRM71_12820, add:HUW48_06260